model_PCC7942_3HPP_SER_DEL_SOLARIS (yazid-hoblos/SOLARIS), a genome-scale metabolic model of an organism or community that the file does not name: subsystems with one or two reactions
The model file names no subsystems; reactions are grouped by the subsystem or pathway that their identifiers have in BiGG, VMH, KEGG or MetaCyc, so a group may be only a fragment of its pathway.

- L-Aspartate 4-semialdehyde + Pyruvate → (2S,4S)-4-Hydroxy-2,3,4,5-tetrahydrodipicolinate + H2O + H+ in the cytosol. 4-hydroxy-tetrahydrodipicolinate synthase, encoded by SYNPCC7942_RS09370.
- (2S,4S)-4-Hydroxy-2,3,4,5-tetrahydrodipicolinate + H+ + NADPH → H2O + NADP+ + 2,3,4,5-Tetrahydrodipicolinate in the cytosol. 4-hydroxy-tetrahydrodipicolinate reductase, encoded by SYNPCC7942_RS10835.
Subsystem: Amino acid metabolism: Lysine biosynthesis

- H2O + (R)-S-Lactoylglutathione → Reduced glutathione + H+ + D-Lactate in the cytosol. Hydroxyacylglutathione hydrolase (EC 3.1.2.6), encoded by SYNPCC7942_RS04820 or SYNPCC7942_RS07180.
Subsystem: Methylglyoxal Metabolism

- H+ + Nicotinamide + 5-Phospho-alpha-D-ribose 1-diphosphate ⇌ NMN + Diphosphate in the cytosol. NMN synthetase (EC 2.4.2.12), encoded by SYNPCC7942_RS01045.
- ATP + Deamino-NAD+ + L-Glutamine + H2O → AMP + L-Glutamate + H+ + NAD+ + Diphosphate in the cytosol. Nicotinate-mononucleotide adenylyltransferase (EC 6.3.5.1), encoded by SYNPCC7942_RS00535.
Subsystem: NAD Metabolism

- 2-Oxoglutarate + 2 Reduced ferredoxin + L-Glutamine + 2 H+ → 2 Oxidized ferredoxin + 2 L-Glutamate in the cytosol. Glutamate synthase (ferredoxin), encoded by SYNPCC7942_RS04585.
- H2O + H+ + Iminoaspartate → Ammonium + Oxaloacetate in the cytosol. L-aspartate oxidase (oxaloacetate forming), encoded by SYNPCC7942_RS09540.
Subsystem: Amino acid metabolism: Alanine, Aspartate and Glutamate metabolism

- 1-hydroxy-2-methyl-2-(E)-butenyl 4-diphosphate + H+ + NADPH → H2O + Isopentenyl diphosphate + NADP+ in the cytosol. 1-hydroxy-2-methyl-2-(E)-butenyl 4-diphosphate reductase (ipdp) (EC 1.17.1.2), encoded by SYNPCC7942_RS00360.
- 1-hydroxy-2-methyl-2-(E)-butenyl 4-diphosphate + H+ + NADPH → Dimethylallyl diphosphate + H2O + NADP+ in the cytosol. 1-hydroxy-2-methyl-2-(E)-butenyl 4-diphosphate reductase (dmpp) (EC 1.17.1.2), encoded by SYNPCC7942_RS00360.
Subsystem: Terpenoid backbone biosynthesis

- Adenosyl-cobyric acid + D-1-Aminopropan-2-ol O-phosphate + ATP → Adenosyl cobinamide phosphate + ADP + H+ + Phosphate in the cytosol. Adenosylcobinamide-phosphate synthase (EC 6.3.1.10), encoded by SYNPCC7942_RS07370.
- 2 Cob(II)yrinate a,c diamide + NADH ⇌ 2 Cob(I)yrinate a,c diamide + H+ + NAD+ in the cytosol. Cob(II)yrinic acid a,c-diamide reductase, no gene assigned.
Subsystem: Vitamins and Cofactor Biosynthesis

- ATP + (R)-Glycerate → 3-Phospho-D-glycerate + ADP + H+ in the cytosol. Glycerate kinase (EC 2.7.1.31), encoded by SYNPCC7942_RS05115.
- Glycolate + NAD+ → Glyoxylate + H+ + NADH in the cytosol. Glycolate dehydrogenase (NAD) (EC 1.1.1.79, 1.1.1.26, 1.1.1.29), encoded by (SYNPCC7942_RS01405 and SYNPCC7942_RS08735 and SYNPCC7942_RS08740) or SYNPCC7942_RS02885.
Subsystem: Glyoxylate Metabolism

- GTP + H+ + D-Mannose 1-phosphate → GDP-D-mannose + Diphosphate in the cytosol. Mannose 1 phosphate guanylyltransferase (EC 2.7.7.13), encoded by SYNPCC7942_RS08205.
- GDP-4-dehydro-6-deoxy-D-mannose + H+ + NADPH → GDP-L-fucose + NADP+ in the cytosol. GDP-L-fucose synthase (EC 1.1.1.271), encoded by SYNPCC7942_RS08655.
Subsystem: Fructose and mannose metabolism

- D-4'-Phosphopantothenate + ATP + L-Cysteine → N-((R)-4-Phosphopantothenoyl)-L-cysteine + AMP + H+ + Diphosphate in the cytosol. 4'-Phosphopantothenate:L-cysteine ligase (EC 6.3.2.5), encoded by SYNPCC7942_RS01490.
Subsystem: CoA Biosynthesis

- H2O + 1D-myo-Inositol 3-phosphate → Myo-Inositol + Phosphate in the cytosol. 1D-myo-Inositol 3-phosphate phosphohydrolase (EC 3.1.3.25), encoded by SYNPCC7942_RS13150.
Subsystem: Inositol phosphate metabolism

- 1,4-Dihydroxy-2-naphthoate + NADP+ + Phytyl diphosphate → CO2 + Demethylphylloquinone + NADPH + Diphosphate in the cytosol. 1,4-dihydroxy-2-napthoyl phytyltransferase, encoded by SYNPCC7942_RS06990 and SYNPCC7942_RS12725.
- S-Adenosyl-L-methionine + Demethylphylloquinone → S-Adenosyl-L-homocysteine + H+ + Phylloquinone in the cytosol. Demethylphylloquinone methyltransferase (EC 2.1.1.163), encoded by SYNPCC7942_RS05635.
Subsystem: Phylloquinone biosynthesis

- L-Malate + NADP+ ⇌ CO2 + NADPH + Pyruvate in the cytosol. Malic enzyme (NADP) (EC 1.1.1.40), encoded by SYNPCC7942_RS06635.
- H2O + Diphosphate → H+ + 2 Phosphate in the cytosol. Inorganic diphosphatase (EC 3.6.1.1), encoded by SYNPCC7942_RS07080.
Subsystem: Anaplerotic Reactions

- GTP + 3 H2O → 2 5 Diamino 6 hydroxy 4 5 phosphoribosylamino pyrimidine + Formate + 2 H+ + Diphosphate in the cytosol. GTP cyclohydrolase II, encoded by SYNPCC7942_RS07325.
- 2 5 Diamino 6 hydroxy 4 5 phosphoribosylamino pyrimidine + H2O + H+ → 5-Amino-6-(5'-phosphoribosylamino)uracil + Ammonium in the cytosol. Diaminohydroxyphosphoribosylaminopyrimidine deaminase, encoded by SYNPCC7942_RS01030.
Subsystem: Riboflavin metabolism

- CTP + H2O + H+ → Ammonium + UTP in the cytosol. DCTP deaminase (EC 3.5.4.13), encoded by SYNPCC7942_RS09635.
- DUMP + H+ + 5,10-Methylenetetrahydrofolate + NADPH → DTMP + NADP+ + 5,6,7,8-Tetrahydrofolate in the cytosol. Thymidylate synthase (FAD dependent) (EC 2.1.1.148), encoded by SYNPCC7942_RS05355.
Subsystem: Pyrimidine metabolism

- Pyruvate + L-Serine → L-Alanine + Hydroxypyruvate in the cytosol. Serine-pyruvate aminotransferase (EC 2.6.1.51), encoded by SYNPCC7942_RS10975. Closed in the default model.
Subsystem: Alanine, aspartate and glutamate metabolism

- 2 H+ + 2 Superoxide anion → Hydrogen peroxide + O2 in the cytosol. Superoxide dismutase (EC 1.15.1.1), encoded by SYNPCC7942_RS04145.
- 2 Hydrogen peroxide → 2 H2O + O2 in the cytosol. Catalase (EC 1.11.1.21, 1.11.1.6), encoded by SYNPCC7942_RS08445.
Subsystem: ROS Detoxification

- S-Adenosylmethioninamine + Spermidine → 5-Methylthioadenosine + H+ + Spermine in the cytosol. Spermine synthase (EC 2.5.1.22, 2.5.1.16), encoded by SYNPCC7942_RS03225.
Subsystem: Urea cycle/amino group metabolism

- Dihydroneopterin → 2 Amino 4 hydroxy 6 hydroxymethyl 7 8 dihydropteridine + Glycolaldehyde in the cytosol. Dihydroneopterin aldolase, encoded by SYNPCC7942_RS00200.
Subsystem: Folate biosynthesis

- Farnesyl diphosphate + Isopentenyl diphosphate → Geranylgeranyl diphosphate + Diphosphate in the cytosol. Farnesyltranstransferase (EC 2.5.1.29), encoded by SYNPCC7942_RS04025.
Subsystem: Cholesterol metabolism

- Chorismate + Ammonium → Anthranilate + H2O + H+ + Pyruvate in the cytosol. Anthranilate synthase 2 (EC 4.1.3.27), encoded by SYNPCC7942_RS02040 and SYNPCC7942_RS05145.
Subsystem: Phenylalanine, tyrosine and tryptophan biosynthesis

- Bicarbonate + Phosphoenolpyruvate → Oxaloacetate + Phosphate in the cytosol. Phosphoenolpyruvate carboxylase, encoded by SYNPCC7942_RS11450.
Subsystem: Pyruvate metabolism/TCA Reactions

- S-Adenosyl-L-methionine + L-Cysteine + Dethiobiotin → L-Alanine + Biotin + 5'-Deoxyadenosine + H+ + L-Methionine in the cytosol. Biotin synthase, encoded by SYNPCC7942_RS02140 and SYNPCC7942_RS02300 and SYNPCC7942_RS08825 and SYNPCC7942_RS08830 and SYNPCC7942_RS08835 and SYNPCC7942_RS08840 and SYNPCC7942_RS08845.
- Apo-carboxylase + Biotinyl 5 AMP → AMP + Holo-[carboxylase] + H+ in the cytosol. Holocarboxylase synthestase (biotin protein ligase), encoded by SYNPCC7942_RS01760.
Subsystem: Cofactor biosynthesis: Biotin biosynthesis

- Bicarbonate [extracellular space] ⇌ Bicarbonate [periplasm]. Bicarbonate transport via diffusion (extracellular to periplasm), no gene assigned.
- Potassium [cytosol] ⇌ Potassium [thylakoid]. Potassium transport (thylakoid), encoded by SYNPCC7942_RS06320.
Subsystem: Transport, Outer Membrane

- H+ + UDP-D-glucuronate → CO2 + UDP-D-xylose in the cytosol. UDP-D-glucuronate decarboxylase (EC 4.1.1.35), encoded by SYNPCC7942_RS05885.
Subsystem: Nucleotide sugar metabolism

- ATP + Biotin + H+ → Biotinyl 5 AMP + Diphosphate in the cytosol. Biotin acetyl CoA carboxylase ligase (EC 6.3.4.10, 6.2.1.11, 6.3.4.15, 6.3.4.11, 6.3.4.9), encoded by SYNPCC7942_RS01760.
Subsystem: Biotin metabolism

- 2,3-diketo-5-methylthio-1-phosphopentane + H2O → 1,2-Dihydroxy-5-(methylthio)pent-1-en-3-one + Phosphate in the cytosol. Enolase-phosphatase E1 (EC 3.1.3.77), encoded by SYNPCC7942_RS10110.
- 1,2-Dihydroxy-5-(methylthio)pent-1-en-3-one + O2 → 2-keto-4-methylthiobutyrate + Formate + 2 H+ in the cytosol. 1;2-dihydroxy-3-keto-5-methylthiopentene dioxygenase (EC 1.13.11.54), encoded by SYNPCC7942_RS03120.
Subsystem: Methionine Salvage

- H+ + Pyruvate + Thiamine diphosphate → 2-(alpha-Hydroxyethyl)thiamine diphosphate + CO2 in the cytosol. Acetolactate synthase (step 1), encoded by SYNPCC7942_RS00705 and SYNPCC7942_RS12365.
Subsystem: Glycolysis/Gluconeogensis/Butanoate metabolism

- 2-Amino-4-hydroxy-6-(erythro-1,2,3-trihydroxypropyl)dihydropteridine triphosphate → 6-Pyruvoyl-5,6,7,8-tetrahydropterin + Inorganic triphosphate in the cytosol. 6-pyruvoyltetrahydropterin synthase (EC 4.2.3.12), encoded by SYNPCC7942_RS06065.
- 6-Pyruvoyl-5,6,7,8-tetrahydropterin + 2 H+ + 2 NADPH → 2 NADP+ + Tetrahydrobiopterin in the cytosol. Sepiapterin reductase (EC 1.1.1.153), encoded by SYNPCC7942_RS09235.
Subsystem: Tetrahydrobiopterin

- Reduced glutathione → 5-Oxoproline + Cys Gly in the cytosol. Glutathione-specific gamma-glutamylcyclotransferase, encoded by SYNPCC7942_RS05810.
Subsystem: Metabolism of other amino acids: Glutathione metabolism

- H+ + NADH ⇌ Hydrogen + NAD+ in the cytosol. NAD-linked hydrogenase (EC 1.12.1.5, 1.12.1.2), encoded by SYNPCC7942_RS12970 and SYNPCC7942_RS12975 and SYNPCC7942_RS12980 and SYNPCC7942_RS12985 and SYNPCC7942_RS12990 and SYNPCC7942_RS12995 and SYNPCC7942_RS01415 and SYNPCC7942_RS01420 and SYNPCC7942_RS07025.
Subsystem: Energy Metabolism

- ATP + L-Glutamate + Ammonium → ADP + L-Glutamine + H+ + Phosphate in the cytosol. Glutamine synthetase (EC 6.3.1.2), encoded by SYNPCC7942_RS00860 or SYNPCC7942_RS11670 or SYNPCC7942_RS10955.
Subsystem: Glutamate metabolism

- O-Phospho-L-serine + 2-Oxoglutarate ⇌ 3-Phosphonooxypyruvate + L-Glutamate in the cytosol. Phosphoserine aminotransferase (EC 2.6.1.52), no gene assigned.
Subsystem: Glycine, serine and threonine metabolism